AGORA2 Escherichia coli p0305293 4: Transport, periplasmatic (part 5 of 5)
Organism: Escherichia coli p0305293 4
1144 reactions.

927. L-rhamnose transport via proton symport, periplasmatic
   H+ [periplasm] + L-Rhamnose [periplasm] <-> H+ [cytosol] + L-Rhamnose [cytosol]

928. SKF 104557 Carbamyl Glucuronide diffusion extracellular to periplasm
   SKF 104557 Carbamyl Glucuronide [extracellular space] <-> SKF 104557 Carbamyl Glucuronide [periplasm]

929. Glucuronate transport in via proton symport SKF 104557 Carbamyl Glucuronide, periplasmatic
   H+ [periplasm] + SKF 104557 Carbamyl Glucuronide [periplasm] -> H+ [cytosol] + SKF 104557 Carbamyl Glucuronide [cytosol]

930. beta-glucuronidase reaction product export SKF 104557  (N-Despropyl Ropinirole), periplasmatic
   SKF 104557 (N-Despropyl Ropinirole) [cytosol] -> SKF 104557 (N-Despropyl Ropinirole) [periplasm]

931. SKF 104557  (N-Despropyl Ropinirole) diffusion extracellular to periplasm
   SKF 104557 (N-Despropyl Ropinirole) [extracellular space] <-> SKF 104557 (N-Despropyl Ropinirole) [periplasm]

932. SKF 96990 Glucuronide diffusion extracellular to periplasm
   SKF 96990 Glucuronide [extracellular space] <-> SKF 96990 Glucuronide [periplasm]

933. Glucuronate transport in via proton symport SKF 96990 Glucuronide, periplasmatic
   H+ [periplasm] + SKF 96990 Glucuronide [periplasm] -> H+ [cytosol] + SKF 96990 Glucuronide [cytosol]

934. beta-glucuronidase reaction product export SKF 96990, periplasmatic
   SKF 96990 [cytosol] -> SKF 96990 [periplasm]

935. SKF 96990 diffusion extracellular to periplasm
   SKF 96990 [extracellular space] <-> SKF 96990 [periplasm]

936. SKF 89124 Glucuronide diffusion extracellular to periplasm
   SKF 89124 Glucuronide [extracellular space] <-> SKF 89124 Glucuronide [periplasm]

937. Glucuronate transport in via proton symport SKF 89124 Glucuronide, periplasmatic
   H+ [periplasm] + SKF 89124 Glucuronide [periplasm] -> H+ [cytosol] + SKF 89124 Glucuronide [cytosol]

938. beta-glucuronidase reaction product export Hydroxy Ropinirole, periplasmatic
   Hydroxy Ropinirole [cytosol] -> Hydroxy Ropinirole [periplasm]

939. Hydroxy Ropinirole diffusion extracellular to periplasm
   Hydroxy Ropinirole [extracellular space] <-> Hydroxy Ropinirole [periplasm]

940. rosuvastatin-glucuronide diffusion extracellular to periplasm
   rosuvastatin-glucuronide [extracellular space] <-> rosuvastatin-glucuronide [periplasm]

941. Glucuronate transport in via proton symport rosuvastatin-glucuronide, periplasmatic
   H+ [periplasm] + rosuvastatin-glucuronide [periplasm] -> H+ [cytosol] + rosuvastatin-glucuronide [cytosol]

942. beta-glucuronidase reaction product export rosuvastatin, periplasmatic
   rosuvastatin [cytosol] -> rosuvastatin [periplasm]

943. rosuvastatin diffusion extracellular to periplasm
   rosuvastatin [extracellular space] <-> rosuvastatin [periplasm]

944. R-6-Hydroxywarfarin Glucuronate diffusion extracellular to periplasm
   R-6-Hydroxywarfarin Glucuronate [extracellular space] <-> R-6-Hydroxywarfarin Glucuronate [periplasm]

945. Glucuronate transport in via proton symport R-6-Hydroxywarfarin Glucuronate, periplasmatic
   R-6-Hydroxywarfarin Glucuronate [periplasm] + H+ [periplasm] -> R-6-Hydroxywarfarin Glucuronate [cytosol] + H+ [cytosol]

946. beta-glucuronidase reaction product export R-6-Hydroxywarfarin, periplasmatic
   R-6-Hydroxywarfarin [cytosol] -> R-6-Hydroxywarfarin [periplasm]

947. R-6-Hydroxywarfarin diffusion extracellular to periplasm
   R-6-Hydroxywarfarin [extracellular space] <-> R-6-Hydroxywarfarin [periplasm]

948. R-7-Hydroxy Warfarin Glucuronate diffusion extracellular to periplasm
   R-7-Hydroxy Warfarin Glucuronate [extracellular space] <-> R-7-Hydroxy Warfarin Glucuronate [periplasm]

949. Glucuronate transport in via proton symport R-7-Hydroxy Warfarin Glucuronate, periplasmatic
   R-7-Hydroxy Warfarin Glucuronate [periplasm] + H+ [periplasm] -> R-7-Hydroxy Warfarin Glucuronate [cytosol] + H+ [cytosol]

950. beta-glucuronidase reaction product export R-7-Hydroxywarfarin, periplasmatic
   R-7-Hydroxywarfarin [cytosol] -> R-7-Hydroxywarfarin [periplasm]

951. R-7-Hydroxywarfarin diffusion extracellular to periplasm
   R-7-Hydroxywarfarin [extracellular space] <-> R-7-Hydroxywarfarin [periplasm]

952. R-8-Hydroxywarfarin Glucuronate diffusion extracellular to periplasm
   R-8-Hydroxywarfarin Glucuronate [extracellular space] <-> R-8-Hydroxywarfarin Glucuronate [periplasm]

953. Glucuronate transport in via proton symport R-8-Hydroxywarfarin Glucuronate, periplasmatic
   R-8-Hydroxywarfarin Glucuronate [periplasm] + H+ [periplasm] -> R-8-Hydroxywarfarin Glucuronate [cytosol] + H+ [cytosol]

954. beta-glucuronidase reaction product export R-8-Hydroxywarfarin, periplasmatic
   R-8-Hydroxywarfarin [cytosol] -> R-8-Hydroxywarfarin [periplasm]

955. R-8-Hydroxywarfarin diffusion extracellular to periplasm
   R-8-Hydroxywarfarin [extracellular space] <-> R-8-Hydroxywarfarin [periplasm]

956. Salicin diffusion extracellular to periplasm
   Salicin [extracellular space] <-> Salicin [periplasm]

957. salicin transport via PEP:Pyr PTS, periplasmatic
   Phosphoenolpyruvate [cytosol] + Salicin [periplasm] -> Pyruvate [cytosol] + Salicin 6-phosphate [cytosol]

958. D-glucitol diffusion extracellular to periplasm
   D-glucitol [extracellular space] <-> D-glucitol [periplasm]

959. D sorbitol transport via PEPPyr PTS, periplasmatic
   Phosphoenolpyruvate [cytosol] + D-glucitol [periplasm] -> Pyruvate [cytosol] + D-Sorbitol 6-phosphate [cytosol]

960. beta-glucuronidase reaction product export Sb-611855 (Intermediate Of M3), periplasmatic
   Sb-611855 (Intermediate Of M3) [cytosol] -> Sb-611855 (Intermediate Of M3) [periplasm]

961. Sb-611855 (Intermediate Of M3) diffusion extracellular to periplasm
   Sb-611855 (Intermediate Of M3) [extracellular space] <-> Sb-611855 (Intermediate Of M3) [periplasm]

962. beta-glucuronidase reaction product export Sb_Y (Intermediate Of M4), periplasmatic
   Sb_Y (Intermediate Of M4) [cytosol] -> Sb_Y (Intermediate Of M4) [periplasm]

963. Sb_Y (Intermediate Of M4) diffusion extracellular to periplasm
   Sb_Y (Intermediate Of M4) [extracellular space] <-> Sb_Y (Intermediate Of M4) [periplasm]

964. SCH 488128 diffusion extracellular to periplasm
   SCH 488128 [extracellular space] <-> SCH 488128 [periplasm]

965. Glucuronate transport in via proton symport SCH 488128, periplasmatic
   H+ [periplasm] + SCH 488128 [periplasm] -> H+ [cytosol] + SCH 488128 [cytosol]

966. SCH 57871 Glucuronide diffusion extracellular to periplasm
   SCH 57871 Glucuronide [extracellular space] <-> SCH 57871 Glucuronide [periplasm]

967. Glucuronate transport in via proton symport SCH 57871 Glucuronide, periplasmatic
   H+ [periplasm] + SCH 57871 Glucuronide [periplasm] -> H+ [cytosol] + SCH 57871 Glucuronide [cytosol]

968. beta-glucuronidase reaction product export SCH 57871, periplasmatic
   SCH 57871 [cytosol] -> SCH 57871 [periplasm]

969. SCH 57871 diffusion extracellular to periplasm
   SCH 57871 [extracellular space] <-> SCH 57871 [periplasm]

970. selenite diffusion extracellular to periplasm
   selenite [extracellular space] <-> selenite [periplasm]

971. selenate diffusion extracellular to periplasm
   selenate [extracellular space] <-> selenate [periplasm]

972. D-serine diffusion extracellular to periplasm
   D-serine [extracellular space] <-> D-serine [periplasm]

973. d_Serine transport via proton symport, periplasmatic
   H+ [periplasm] + D-serine [periplasm] <-> H+ [cytosol] + D-serine [cytosol]

974. L-serine diffusion extracellular to periplasm
   L-serine [extracellular space] <-> L-serine [periplasm]

975. Major Facilitator (Mfs) Tcdb:2.A.18.8.1, periplasmatic
   H+ [periplasm] + L-serine [periplasm] -> H+ [cytosol] + L-serine [cytosol]

976. Major Facilitator (Mfs) Tcdb:2.A.1.44.1, periplasmatic
   L-serine [periplasm] <-> L-serine [cytosol]

977. Nw 1689 Acyl Glucuronide diffusion extracellular to periplasm
   Nw 1689 Acyl Glucuronide [extracellular space] <-> Nw 1689 Acyl Glucuronide [periplasm]

978. Glucuronate transport in via proton symport Nw 1689 Acyl Glucuronide, periplasmatic
   H+ [periplasm] + Nw 1689 Acyl Glucuronide [periplasm] -> H+ [cytosol] + Nw 1689 Acyl Glucuronide [cytosol]

979. beta-glucuronidase reaction product export Nw 1689 (N-Dealkylated Safinamide), periplasmatic
   Nw 1689 (N-Dealkylated Safinamide) [cytosol] -> Nw 1689 (N-Dealkylated Safinamide) [periplasm]

980. Nw 1689 (N-Dealkylated Safinamide) diffusion extracellular to periplasm
   Nw 1689 (N-Dealkylated Safinamide) [extracellular space] <-> Nw 1689 (N-Dealkylated Safinamide) [periplasm]

981. Sulfathiazole Glucuronide diffusion extracellular to periplasm
   Sulfathiazole Glucuronide [extracellular space] <-> Sulfathiazole Glucuronide [periplasm]

982. Glucuronate transport in via proton symport Sulfathiazole Glucuronide, periplasmatic
   H+ [periplasm] + Sulfathiazole Glucuronide [periplasm] -> H+ [cytosol] + Sulfathiazole Glucuronide [cytosol]

983. beta-glucuronidase reaction product export Sulfathiazole, periplasmatic
   Sulfathiazole [cytosol] -> Sulfathiazole [periplasm]

984. Sulfathiazole diffusion extracellular to periplasm
   Sulfathiazole [extracellular space] <-> Sulfathiazole [periplasm]

985. Siroheme diffusion extracellular to periplasm
   Siroheme [extracellular space] <-> Siroheme [periplasm]

986. Siroheme transport via ABC system, periplasmatic
   ATP [cytosol] + H2O [cytosol] + Siroheme [periplasm] -> ADP [cytosol] + H+ [cytosol] + phosphate [cytosol] + Siroheme [cytosol]

987. simvastatin-acyl-glucuronide diffusion extracellular to periplasm
   simvastatin-acyl-glucuronide [extracellular space] <-> simvastatin-acyl-glucuronide [periplasm]

988. Glucuronate transport in via proton symport simvastatin-acyl-glucuronide, periplasmatic
   H+ [periplasm] + simvastatin-acyl-glucuronide [periplasm] -> H+ [cytosol] + simvastatin-acyl-glucuronide [cytosol]

989. 2-Sulfamoylacetylphenol Glucuronide diffusion extracellular to periplasm
   2-Sulfamoylacetylphenol Glucuronide [extracellular space] <-> 2-Sulfamoylacetylphenol Glucuronide [periplasm]

990. Glucuronate transport in via proton symport 2-Sulfamoylacetylphenol Glucuronide, periplasmatic
   H+ [periplasm] + 2-Sulfamoylacetylphenol Glucuronide [periplasm] -> H+ [cytosol] + 2-Sulfamoylacetylphenol Glucuronide [cytosol]

991. beta-glucuronidase reaction product export 2-Sulfamoylacetylphenol, periplasmatic
   2-Sulfamoylacetylphenol [cytosol] -> 2-Sulfamoylacetylphenol [periplasm]

992. 2-Sulfamoylacetylphenol diffusion extracellular to periplasm
   2-Sulfamoylacetylphenol [extracellular space] <-> 2-Sulfamoylacetylphenol [periplasm]

993. beta-glucuronidase reaction product export simvastatin dihydroxy acid form, periplasmatic
   simvastatin dihydroxy acid form [cytosol] -> simvastatin dihydroxy acid form [periplasm]

994. simvastatin dihydroxy acid form diffusion extracellular to periplasm
   simvastatin dihydroxy acid form [extracellular space] <-> simvastatin dihydroxy acid form [periplasm]

995. SN38 glucuronide diffusion extracellular to periplasm
   SN38 glucuronide [extracellular space] <-> SN38 glucuronide [periplasm]

996. Glucuronate transport in via proton symport SN38 glucuronide, periplasmatic
   H+ [periplasm] + SN38 glucuronide [periplasm] -> H+ [cytosol] + SN38 glucuronide [cytosol]

997. beta-glucuronidase reaction product export SN-38 (active metabolite of irinotecan), periplasmatic
   SN-38 [cytosol] -> SN-38 [periplasm]

998. SN-38 diffusion extracellular to periplasm
   SN-38 [extracellular space] <-> SN-38 [periplasm]

999. sulfate diffusion extracellular to periplasm
   sulfate [extracellular space] <-> sulfate [periplasm]

1000. sulfate transport in via proton symport, periplasmatic
   H+ [periplasm] + sulfate [periplasm] <-> H+ [cytosol] + sulfate [cytosol]

1001. sulfate transport via ABC system, periplasmatic, EC 3.6.3.25
   ATP [cytosol] + H2O [cytosol] + sulfate [periplasm] -> ADP [cytosol] + H+ [cytosol] + phosphate [cytosol] + sulfate [cytosol]

1002. Spermidine diffusion extracellular to periplasm
   Spermidine [extracellular space] <-> Spermidine [periplasm]

1003. spermidine transport via ABC system, periplasmatic, EC 3.6.3.31
   ATP [cytosol] + H2O [cytosol] + Spermidine [periplasm] -> ADP [cytosol] + H+ [cytosol] + phosphate [cytosol] + Spermidine [cytosol]

1004. Sulfinpyrazone Glucuronide diffusion extracellular to periplasm
   Sulfinpyrazone Glucuronide [extracellular space] <-> Sulfinpyrazone Glucuronide [periplasm]

1005. Glucuronate transport in via proton symport Sulfinpyrazone Glucuronide, periplasmatic
   H+ [periplasm] + Sulfinpyrazone Glucuronide [periplasm] -> H+ [cytosol] + Sulfinpyrazone Glucuronide [cytosol]

1006. Sulfinpyrazone Sulfone Glucuronide diffusion extracellular to periplasm
   Sulfinpyrazone Sulfone Glucuronide [extracellular space] <-> Sulfinpyrazone Sulfone Glucuronide [periplasm]

1007. Glucuronate transport in via proton symport Sulfinpyrazone Sulfone Glucuronide, periplasmatic
   H+ [periplasm] + Sulfinpyrazone Sulfone Glucuronide [periplasm] -> H+ [cytosol] + Sulfinpyrazone Sulfone Glucuronide [cytosol]

1008. beta-glucuronidase reaction product export Sulfinpyrazone Sulfone, periplasmatic
   Sulfinpyrazone Sulfone [cytosol] -> Sulfinpyrazone Sulfone [periplasm]

1009. Sulfinpyrazone Sulfone diffusion extracellular to periplasm
   Sulfinpyrazone Sulfone [extracellular space] <-> Sulfinpyrazone Sulfone [periplasm]

1010. beta-glucuronidase reaction product export Sulfinpyrazone, periplasmatic
   Sulfinpyrazone [cytosol] -> Sulfinpyrazone [periplasm]

1011. Sulfinpyrazone diffusion extracellular to periplasm
   Sulfinpyrazone [extracellular space] <-> Sulfinpyrazone [periplasm]

1012. Sitagliptin M3 (Ether Glucuronide Conjugate Of A Hydroxylated Derivative) diffusion extracellular to periplasm
   Sitagliptin M3 (Ether Glucuronide Conjugate Of A Hydroxylated Derivative) [extracellular space] <-> Sitagliptin M3 (Ether Glucuronide Conjugate Of A Hydroxylated Derivative) [periplasm]

1013. Glucuronate transport in via proton symport Sitagliptin M3 (Ether Glucuronide Conjugate Of A Hydroxylated Derivative), periplasm... <Preview truncated at 128 characters>
   H+ [periplasm] + Sitagliptin M3 (Ether Glucuronide Conjugate Of A Hydroxylated Derivative) [periplasm] -> H+ [cytosol] + Sitagliptin M3 (Ether Glucuronide Conjugate Of A Hydroxylated Derivative) [cytosol]

1014. Sitagliptin M4 (N-Carbomyl Glucuronide Conjugate) diffusion extracellular to periplasm
   Sitagliptin M4 (N-Carbomyl Glucuronide Conjugate) [extracellular space] <-> Sitagliptin M4 (N-Carbomyl Glucuronide Conjugate) [periplasm]

1015. Glucuronate transport in via proton symport Sitagliptin M4 (N-Carbomyl Glucuronide Conjugate), periplasmatic
   H+ [periplasm] + Sitagliptin M4 (N-Carbomyl Glucuronide Conjugate) [periplasm] -> H+ [cytosol] + Sitagliptin M4 (N-Carbomyl Glucuronide Conjugate) [cytosol]

1016. beta-glucuronidase reaction product export Sitagliptin, periplasmatic
   Sitagliptin [cytosol] -> Sitagliptin [periplasm]

1017. Sitagliptin diffusion extracellular to periplasm
   Sitagliptin [extracellular space] <-> Sitagliptin [periplasm]

1018. Sucrose diffusion extracellular to periplasm
   Sucrose [extracellular space] <-> Sucrose [periplasm]

1019. sucrose transport via PEP:Pyr PTS, periplasmatic
   Phosphoenolpyruvate [cytosol] + Sucrose [periplasm] -> Pyruvate [cytosol] + Sucrose 6-phosphate [cytosol]

1020. sulfoacetate diffusion extracellular to periplasm
   sulfoacetate [extracellular space] <-> sulfoacetate [periplasm]

1021. sulfoacetate transport via ABC system, periplasmatic
   ATP [cytosol] + H2O [cytosol] + sulfoacetate [periplasm] -> ADP [cytosol] + H+ [cytosol] + phosphate [cytosol] + sulfoacetate [cytosol]

1022. S-4-Hydroxywarfarin Glucuronate diffusion extracellular to periplasm
   S-4-Hydroxywarfarin Glucuronate [extracellular space] <-> S-4-Hydroxywarfarin Glucuronate [periplasm]

1023. Glucuronate transport in via proton symport S-4-Hydroxywarfarin Glucuronate, periplasmatic
   S-4-Hydroxywarfarin Glucuronate [periplasm] + H+ [periplasm] -> S-4-Hydroxywarfarin Glucuronate [cytosol] + H+ [cytosol]

1024. beta-glucuronidase reaction product export S-4-Hydroxywarfarin, periplasmatic
   S-4-Hydroxywarfarin [cytosol] -> S-4-Hydroxywarfarin [periplasm]

1025. S-4-Hydroxywarfarin diffusion extracellular to periplasm
   S-4-Hydroxywarfarin [extracellular space] <-> S-4-Hydroxywarfarin [periplasm]

1026. S-6-Hydroxywarfarin Glucuronate diffusion extracellular to periplasm
   S-6-Hydroxywarfarin Glucuronate [extracellular space] <-> S-6-Hydroxywarfarin Glucuronate [periplasm]

1027. Glucuronate transport in via proton symport S-6-Hydroxywarfarin Glucuronate, periplasmatic
   S-6-Hydroxywarfarin Glucuronate [periplasm] + H+ [periplasm] -> S-6-Hydroxywarfarin Glucuronate [cytosol] + H+ [cytosol]

1028. beta-glucuronidase reaction product export S-6-Hydroxywarfarin, periplasmatic
   S-6-Hydroxywarfarin [cytosol] -> S-6-Hydroxywarfarin [periplasm]

1029. S-6-Hydroxywarfarin diffusion extracellular to periplasm
   S-6-Hydroxywarfarin [extracellular space] <-> S-6-Hydroxywarfarin [periplasm]

1030. D-Tagaturonate diffusion extracellular to periplasm
   D-Tagaturonate [extracellular space] <-> D-Tagaturonate [periplasm]

1031. D-Tagaturonate transport via ABC system, periplasmatic
   ATP [cytosol] + H2O [cytosol] + D-Tagaturonate [periplasm] -> ADP [cytosol] + H+ [cytosol] + phosphate [cytosol] + D-Tagaturonate [cytosol]

1032. N-(2-Methyl-3-Chlorophenyl)-Anthranilic Acid diffusion extracellular to periplasm
   N-(2-Methyl-3-Chlorophenyl)-Anthranilic Acid [extracellular space] <-> N-(2-Methyl-3-Chlorophenyl)-Anthranilic Acid [periplasm]

1033. Glucuronate transport in via proton symport N-(2-Methyl-3-Chlorophenyl)-Anthranilic Acid, periplasmatic
   H+ [periplasm] + N-(2-Methyl-3-Chlorophenyl)-Anthranilic Acid [periplasm] -> H+ [cytosol] + N-(2-Methyl-3-Chlorophenyl)-Anthranilic Acid [cytosol]

1034. Taurine diffusion extracellular to periplasm
   Taurine [extracellular space] <-> Taurine [periplasm]

1035. taurine transport via ABC system, periplasmatic, EC 3.6.3.36
   ATP [cytosol] + H2O [cytosol] + Taurine [periplasm] -> ADP [cytosol] + H+ [cytosol] + phosphate [cytosol] + Taurine [cytosol]

1036. Troglitazone Glucuronide diffusion extracellular to periplasm
   Troglitazone Glucuronide [extracellular space] <-> Troglitazone Glucuronide [periplasm]

1037. Glucuronate transport in via proton symport Troglitazone Glucuronide, periplasmatic
   H+ [periplasm] + Troglitazone Glucuronide [periplasm] -> H+ [cytosol] + Troglitazone Glucuronide [cytosol]

1038. beta-glucuronidase reaction product export Troglitazone, periplasmatic
   Troglitazone [cytosol] -> Troglitazone [periplasm]

1039. Troglitazone diffusion extracellular to periplasm
   Troglitazone [extracellular space] <-> Troglitazone [periplasm]

1040. Tetrahydrofolate secretion, periplasmatic
   5,6,7,8-Tetrahydrofolate [cytosol] -> 5,6,7,8-Tetrahydrofolate [periplasm]

1041. 5,6,7,8-Tetrahydrofolate diffusion extracellular to periplasm
   5,6,7,8-Tetrahydrofolate [extracellular space] <-> 5,6,7,8-Tetrahydrofolate [periplasm]

1042. Thiamin diffusion extracellular to periplasm
   Thiamin [extracellular space] <-> Thiamin [periplasm]

1043. thiamine transport via ABC system, periplasmatic
   ATP [cytosol] + H2O [cytosol] + Thiamin [periplasm] -> ADP [cytosol] + H+ [cytosol] + phosphate [cytosol] + Thiamin [cytosol]

1044. Thiamine export via diffusion, periplasmatic
   Thiamin [cytosol] -> Thiamin [periplasm]

1045. L-threonine diffusion extracellular to periplasm
   L-threonine [extracellular space] <-> L-threonine [periplasm]

1046. L-threonine reversible transport via proton symport, periplasmatic
   H+ [periplasm] + L-threonine [periplasm] <-> H+ [cytosol] + L-threonine [cytosol]

1047. beta-glucuronidase reaction product export thiomethyl-sulphoxide-conjugate-acetaminophen, periplasmatic
   thiomethyl-sulphoxide-conjugate-acetaminophen [cytosol] -> thiomethyl-sulphoxide-conjugate-acetaminophen [periplasm]

1048. thiomethyl-sulphoxide-conjugate-acetaminophen diffusion extracellular to periplasm
   thiomethyl-sulphoxide-conjugate-acetaminophen [extracellular space] <-> thiomethyl-sulphoxide-conjugate-acetaminophen [periplasm]

1049. Thymidine diffusion extracellular to periplasm
   Thymidine [extracellular space] <-> Thymidine [periplasm]

1050. Thymidine Transport in via Proton Symport Reversible, periplasmatic
   H+ [periplasm] + Thymidine [periplasm] <-> H+ [cytosol] + Thymidine [cytosol]

1051. Thymidine Transport in via Sodium Symport, periplasmatic
   Sodium [periplasm] + Thymidine [periplasm] -> Sodium [cytosol] + Thymidine [cytosol]

1052. beta-glucuronidase reaction product export Tolfenamic Acid 1A, periplasmatic
   Tolfenamic Acid 1A [cytosol] -> Tolfenamic Acid 1A [periplasm]

1053. Tolfenamic Acid 1A diffusion extracellular to periplasm
   Tolfenamic Acid 1A [extracellular space] <-> Tolfenamic Acid 1A [periplasm]

1054. beta-glucuronidase reaction product export Tolfenamic Acid 1B, periplasmatic
   Tolfenamic Acid 1B [cytosol] -> Tolfenamic Acid 1B [periplasm]

1055. Tolfenamic Acid 1B diffusion extracellular to periplasm
   Tolfenamic Acid 1B [extracellular space] <-> Tolfenamic Acid 1B [periplasm]

1056. beta-glucuronidase reaction product export Tolfenamic Acid 1X, periplasmatic
   Tolfenamic Acid 1X [cytosol] -> Tolfenamic Acid 1X [periplasm]

1057. Tolfenamic Acid 1X diffusion extracellular to periplasm
   Tolfenamic Acid 1X [extracellular space] <-> Tolfenamic Acid 1X [periplasm]

1058. beta-glucuronidase reaction product export Tolfenamic Acid 2A, periplasmatic
   Tolfenamic Acid 2A [cytosol] -> Tolfenamic Acid 2A [periplasm]

1059. Tolfenamic Acid 2A diffusion extracellular to periplasm
   Tolfenamic Acid 2A [extracellular space] <-> Tolfenamic Acid 2A [periplasm]

1060. beta-glucuronidase reaction product export Tolfenamic Acid 2, periplasmatic
   Tolfenamic Acid 2 [cytosol] -> Tolfenamic Acid 2 [periplasm]

1061. Tolfenamic Acid 2 diffusion extracellular to periplasm
   Tolfenamic Acid 2 [extracellular space] <-> Tolfenamic Acid 2 [periplasm]

1062. beta-glucuronidase reaction product export Tolfenamic Acid 3, periplasmatic
   Tolfenamic Acid 3 [cytosol] -> Tolfenamic Acid 3 [periplasm]

1063. Tolfenamic Acid 3 diffusion extracellular to periplasm
   Tolfenamic Acid 3 [extracellular space] <-> Tolfenamic Acid 3 [periplasm]

1064. beta-glucuronidase reaction product export Tolfenamic Acid 4, periplasmatic
   Tolfenamic Acid 4 [cytosol] -> Tolfenamic Acid 4 [periplasm]

1065. Tolfenamic Acid 4 diffusion extracellular to periplasm
   Tolfenamic Acid 4 [extracellular space] <-> Tolfenamic Acid 4 [periplasm]

1066. N-(2-Hydroxymethyl-3-Chlorophenyl)-Anthranilic Acid  diffusion extracellular to periplasm
   N-(2-Hydroxymethyl-3-Chlorophenyl)-Anthranilic Acid [extracellular space] <-> N-(2-Hydroxymethyl-3-Chlorophenyl)-Anthranilic Acid [periplasm]

1067. Glucuronate transport in via proton symport N-(2-Hydroxymethyl-3-Chlorophenyl)-Anthranilic Acid, periplasmatic
   H+ [periplasm] + N-(2-Hydroxymethyl-3-Chlorophenyl)-Anthranilic Acid [periplasm] -> H+ [cytosol] + N-(2-Hydroxymethyl-3-Chlorophenyl)-Anthranilic Acid [cytosol]

1068. N-(2-Hydroxymethyl-3-Chloro-4-Hydroxyphenyl)-Anthranilic Acid  diffusion extracellular to periplasm
   N-(2-Hydroxymethyl-3-Chloro-4-Hydroxyphenyl)-Anthranilic Acid [extracellular space] <-> N-(2-Hydroxymethyl-3-Chloro-4-Hydroxyphenyl)-Anthranilic Acid [periplasm]

1069. Glucuronate transport in via proton symport N-(2-Hydroxymethyl-3-Chloro-4-Hydroxyphenyl)-Anthranilic Acid, periplasmatic
   H+ [periplasm] + N-(2-Hydroxymethyl-3-Chloro-4-Hydroxyphenyl)-Anthranilic Acid [periplasm] -> H+ [cytosol] + N-(2-Hydroxymethyl-3-Chloro-4-Hydroxyphenyl)-Anthranilic Acid [cytosol]

1070. N-(2-Formyl-3-Chlorophenyl) Anthranilic Acid  diffusion extracellular to periplasm
   N-(2-Formyl-3-Chlorophenyl) Anthranilic Acid [extracellular space] <-> N-(2-Formyl-3-Chlorophenyl) Anthranilic Acid [periplasm]

1071. Glucuronate transport in via proton symport N-(2-Formyl-3-Chlorophenyl) Anthranilic Acid, periplasmatic
   H+ [periplasm] + N-(2-Formyl-3-Chlorophenyl) Anthranilic Acid [periplasm] -> H+ [cytosol] + N-(2-Formyl-3-Chlorophenyl) Anthranilic Acid [cytosol]

1072. Tolfenamic Acid M4A diffusion extracellular to periplasm
   Tolfenamic Acid M4A [extracellular space] <-> Tolfenamic Acid M4A [periplasm]

1073. Glucuronate transport in via proton symport Tolfenamic Acid M4A, periplasmatic
   H+ [periplasm] + Tolfenamic Acid M4A [periplasm] -> H+ [cytosol] + Tolfenamic Acid M4A [cytosol]

1074. N-(2-Methyl-3- Chloro-4-Hydroxyphenyl)-Anthranilic Acid  diffusion extracellular to periplasm
   N-(2-Methyl-3- Chloro-4-Hydroxyphenyl)-Anthranilic Acid [extracellular space] <-> N-(2-Methyl-3- Chloro-4-Hydroxyphenyl)-Anthranilic Acid [periplasm]

1075. Glucuronate transport in via proton symport N-(2-Methyl-3- Chloro-4-Hydroxyphenyl)-Anthranilic Acid, periplasmatic
   H+ [periplasm] + N-(2-Methyl-3- Chloro-4-Hydroxyphenyl)-Anthranilic Acid [periplasm] -> H+ [cytosol] + N-(2-Methyl-3- Chloro-4-Hydroxyphenyl)-Anthranilic Acid [cytosol]

1076. Tolfenamic Acid M5A diffusion extracellular to periplasm
   Tolfenamic Acid M5A [extracellular space] <-> Tolfenamic Acid M5A [periplasm]

1077. Glucuronate transport in via proton symport Tolfenamic Acid M5A, periplasmatic
   H+ [periplasm] + Tolfenamic Acid M5A [periplasm] -> H+ [cytosol] + Tolfenamic Acid M5A [cytosol]

1078. Tolfenamic Acid M5B diffusion extracellular to periplasm
   Tolfenamic Acid M5B [extracellular space] <-> Tolfenamic Acid M5B [periplasm]

1079. Glucuronate transport in via proton symport Tolfenamic Acid M5B, periplasmatic
   H+ [periplasm] + Tolfenamic Acid M5B [periplasm] -> H+ [cytosol] + Tolfenamic Acid M5B [cytosol]

1080. N-(2-Methyl-3-Chloro-5-Hydroxyphenyl)-Anthranilic Acid  diffusion extracellular to periplasm
   N-(2-Methyl-3-Chloro-5-Hydroxyphenyl)-Anthranilic Acid [extracellular space] <-> N-(2-Methyl-3-Chloro-5-Hydroxyphenyl)-Anthranilic Acid [periplasm]

1081. Glucuronate transport in via proton symport N-(2-Methyl-3-Chloro-5-Hydroxyphenyl)-Anthranilic Acid, periplasmatic
   H+ [periplasm] + N-(2-Methyl-3-Chloro-5-Hydroxyphenyl)-Anthranilic Acid [periplasm] -> H+ [cytosol] + N-(2-Methyl-3-Chloro-5-Hydroxyphenyl)-Anthranilic Acid [cytosol]

1082. beta-glucuronidase reaction product export N-(2-Methyl-3-Chloro-5-Hydroxyphenyl)-Anthranilic Acid, periplasmatic
   N-(2-Methyl-3-Chloro-5-Hydroxyphenyl)-Anthranilic Acid [cytosol] -> N-(2-Methyl-3-Chloro-5-Hydroxyphenyl)-Anthranilic Acid [periplasm]

1083. N-(2-Carboxy-3-Chlorophenyl)-Anthranilic Acid  diffusion extracellular to periplasm
   N-(2-Carboxy-3-Chlorophenyl)-Anthranilic Acid [extracellular space] <-> N-(2-Carboxy-3-Chlorophenyl)-Anthranilic Acid [periplasm]

1084. Glucuronate transport in via proton symport N-(2-Carboxy-3-Chlorophenyl)-Anthranilic Acid, periplasmatic
   H+ [periplasm] + N-(2-Carboxy-3-Chlorophenyl)-Anthranilic Acid [periplasm] -> H+ [cytosol] + N-(2-Carboxy-3-Chlorophenyl)-Anthranilic Acid [cytosol]

1085. N-(2-Methyl-3-Chloro-4-Metoxyphenyl)-Anthranilic Acid  diffusion extracellular to periplasm
   N-(2-Methyl-3-Chloro-4-Metoxyphenyl)-Anthranilic Acid [extracellular space] <-> N-(2-Methyl-3-Chloro-4-Metoxyphenyl)-Anthranilic Acid [periplasm]

1086. Glucuronate transport in via proton symport N-(2-Methyl-3-Chloro-4-Metoxyphenyl)-Anthranilic Acid, periplasmatic
   H+ [periplasm] + N-(2-Methyl-3-Chloro-4-Metoxyphenyl)-Anthranilic Acid [periplasm] -> H+ [cytosol] + N-(2-Methyl-3-Chloro-4-Metoxyphenyl)-Anthranilic Acid [cytosol]

1087. beta-glucuronidase reaction product export Tolfenamic Acid, periplasmatic
   Tolfenamic Acid [cytosol] -> Tolfenamic Acid [periplasm]

1088. Tolfenamic Acid diffusion extracellular to periplasm
   Tolfenamic Acid [extracellular space] <-> Tolfenamic Acid [periplasm]

1089. Telmisartan Glucuronide diffusion extracellular to periplasm
   Telmisartan Glucuronide [extracellular space] <-> Telmisartan Glucuronide [periplasm]

1090. Glucuronate transport in via proton symport Telmisartan Glucuronide, periplasmatic
   H+ [periplasm] + Telmisartan Glucuronide [periplasm] -> H+ [cytosol] + Telmisartan Glucuronide [cytosol]

1091. beta-glucuronidase reaction product export Telmisartan, periplasmatic
   Telmisartan [cytosol] -> Telmisartan [periplasm]

1092. Telmisartan diffusion extracellular to periplasm
   Telmisartan [extracellular space] <-> Telmisartan [periplasm]

1093. beta-glucuronidase reaction product export thiomethyl-conjugate-acetaminophen, periplasmatic
   thiomethyl-conjugate-acetaminophen [cytosol] -> thiomethyl-conjugate-acetaminophen [periplasm]

1094. thiomethyl-conjugate-acetaminophen diffusion extracellular to periplasm
   thiomethyl-conjugate-acetaminophen [extracellular space] <-> thiomethyl-conjugate-acetaminophen [periplasm]

1095. Trimethylamine N-oxide diffusion extracellular to periplasm
   Trimethylamine N-oxide [extracellular space] <-> Trimethylamine N-oxide [periplasm]

1096. trimethylamine diffusion extracellular to periplasm
   trimethylamine [extracellular space] <-> trimethylamine [periplasm]

1097. Tolcapone N-Acetyl Amino Glucuronide diffusion extracellular to periplasm
   Tolcapone N-Acetyl Amino Glucuronide [extracellular space] <-> Tolcapone N-Acetyl Amino Glucuronide [periplasm]

1098. Glucuronate transport in via proton symport Tolcapone N-Acetyl Amino Glucuronide, periplasmatic
   H+ [periplasm] + Tolcapone N-Acetyl Amino Glucuronide [periplasm] -> H+ [cytosol] + Tolcapone N-Acetyl Amino Glucuronide [cytosol]

1099. beta-glucuronidase reaction product export Tolcapone N-Acetyl Amino Metabolite, periplasmatic
   Tolcapone N-Acetyl Amino Metabolite [cytosol] -> Tolcapone N-Acetyl Amino Metabolite [periplasm]

1100. Tolcapone N-Acetyl Amino Metabolite diffusion extracellular to periplasm
   Tolcapone N-Acetyl Amino Metabolite [extracellular space] <-> Tolcapone N-Acetyl Amino Metabolite [periplasm]

1101. Tolcapone Amine Glucuronide diffusion extracellular to periplasm
   Tolcapone Amine Glucuronide [extracellular space] <-> Tolcapone Amine Glucuronide [periplasm]

1102. Glucuronate transport in via proton symport Tolcapone Amine Glucuronide, periplasmatic
   H+ [periplasm] + Tolcapone Amine Glucuronide [periplasm] -> H+ [cytosol] + Tolcapone Amine Glucuronide [cytosol]

1103. beta-glucuronidase reaction product export Tolcapone Amine Derivative, periplasmatic
   Tolcapone Amine Derivative [cytosol] -> Tolcapone Amine Derivative [periplasm]

1104. Tolcapone Amine Derivative diffusion extracellular to periplasm
   Tolcapone Amine Derivative [extracellular space] <-> Tolcapone Amine Derivative [periplasm]

1105. Tolcapone 3-Beta-D-Glucuronide diffusion extracellular to periplasm
   Tolcapone 3-Beta-D-Glucuronide [extracellular space] <-> Tolcapone 3-Beta-D-Glucuronide [periplasm]

1106. Glucuronate transport in via proton symport Tolcapone 3-Beta-D-Glucuronide, periplasmatic
   H+ [periplasm] + Tolcapone 3-Beta-D-Glucuronide [periplasm] -> H+ [cytosol] + Tolcapone 3-Beta-D-Glucuronide [cytosol]

1107. beta-glucuronidase reaction product export Tolcapone?Ñ?è, periplasmatic
   Tolcapone [cytosol] -> Tolcapone [periplasm]

1108. Tolcapone?Ñ?è diffusion extracellular to periplasm
   Tolcapone [extracellular space] <-> Tolcapone [periplasm]

1109. beta-glucuronidase reaction product export Tempol Hydroxylamine, periplasmatic
   Tempol Hydroxylamine [cytosol] -> Tempol Hydroxylamine [periplasm]

1110. Tempol Hydroxylamine diffusion extracellular to periplasm
   Tempol Hydroxylamine [extracellular space] <-> Tempol Hydroxylamine [periplasm]

1111. Tempol 1-O-Glucuronide And 4-O-Glucoside diffusion extracellular to periplasm
   Tempol 1-O-Glucuronide And 4-O-Glucoside [extracellular space] <-> Tempol 1-O-Glucuronide And 4-O-Glucoside [periplasm]

1112. Glucuronate transport in via proton symport Tempol 1-O-Glucuronide And 4-O-Glucoside, periplasmatic
   H+ [periplasm] + Tempol 1-O-Glucuronide And 4-O-Glucoside [periplasm] -> H+ [cytosol] + Tempol 1-O-Glucuronide And 4-O-Glucoside [cytosol]

1113. Tempol 4-O-Glucuronide diffusion extracellular to periplasm
   Tempol 4-O-Glucuronide [extracellular space] <-> Tempol 4-O-Glucuronide [periplasm]

1114. Glucuronate transport in via proton symport Tempol 4-O-Glucuronide, periplasmatic
   H+ [periplasm] + Tempol 4-O-Glucuronide [periplasm] -> H+ [cytosol] + Tempol 4-O-Glucuronide [cytosol]

1115. beta-glucuronidase reaction product export Tempol 4-O-Glucoside, periplasmatic
   Tempol 4-O-Glucoside [cytosol] -> Tempol 4-O-Glucoside [periplasm]

1116. Tempol 4-O-Glucoside diffusion extracellular to periplasm
   Tempol 4-O-Glucoside [extracellular space] <-> Tempol 4-O-Glucoside [periplasm]

1117. Trehalose diffusion extracellular to periplasm
   Trehalose [extracellular space] <-> Trehalose [periplasm]

1118. trehalose transport via PEP:Pyr PTS, periplasmatic, EC 2.7.1.69
   Phosphoenolpyruvate [cytosol] + Trehalose [periplasm] -> Pyruvate [cytosol] + alpha,alpha-Trehalose 6-phosphate [cytosol]

1119. L-tryptophan diffusion extracellular to periplasm
   L-tryptophan [extracellular space] <-> L-tryptophan [periplasm]

1120. L-tryptophan reversible transport via proton symport, periplasmatic
   H+ [periplasm] + L-tryptophan [periplasm] <-> H+ [cytosol] + L-tryptophan [cytosol]

1121. thiomethyl-sulphoxide-acetaminophen-glucuronide diffusion extracellular to periplasm
   thiomethyl-sulphoxide-acetaminophen-glucuronide [extracellular space] <-> thiomethyl-sulphoxide-acetaminophen-glucuronide [periplasm]

1122. Glucuronate transport in via proton symport thiomethyl-sulphoxide-acetaminophen-glucuronide, periplasmatic
   H+ [periplasm] + thiomethyl-sulphoxide-acetaminophen-glucuronide [periplasm] -> H+ [cytosol] + thiomethyl-sulphoxide-acetaminophen-glucuronide [cytosol]

1123. thiosulfate(2-) diffusion extracellular to periplasm
   thiosulfate(2-) [extracellular space] <-> thiosulfate(2-) [periplasm]

1124. thiosulfate transport via ABC system, periplasmatic, EC 3.6.3.25
   ATP [cytosol] + H2O [cytosol] + thiosulfate(2-) [periplasm] -> ADP [cytosol] + H+ [cytosol] + phosphate [cytosol] + thiosulfate(2-) [cytosol]

1125. tetradecanoate (n-C14:0) diffusion extracellular to periplasm
   tetradecanoate (n-C14:0) [extracellular space] <-> tetradecanoate (n-C14:0) [periplasm]

1126. Tetradecanoate transport via proton symport, periplasmatic
   H+ [periplasm] + tetradecanoate (n-C14:0) [periplasm] -> H+ [cytosol] + tetradecanoate (n-C14:0) [cytosol]

1127. L-tyrosine diffusion extracellular to periplasm
   L-tyrosine [extracellular space] <-> L-tyrosine [periplasm]

1128. L-tyrosine reversible transport via proton symport, periplasmatic
   H+ [periplasm] + L-tyrosine [periplasm] <-> H+ [cytosol] + L-tyrosine [cytosol]

1129. uracil diffusion extracellular to periplasm
   uracil [extracellular space] <-> uracil [periplasm]

1130. uracil transport in via proton symport, periplasmatic
   H+ [periplasm] + uracil [periplasm] -> H+ [cytosol] + uracil [cytosol]

1131. Uridine diffusion extracellular to periplasm
   Uridine [extracellular space] <-> Uridine [periplasm]

1132. Uridine Transport in via Proton Symport Reversible, periplasmatic
   H+ [periplasm] + Uridine [periplasm] <-> H+ [cytosol] + Uridine [cytosol]

1133. Uridine Transport in via Sodium Symport, periplasmatic
   Sodium [periplasm] + Uridine [periplasm] -> Sodium [cytosol] + Uridine [cytosol]

1134. L-valine diffusion extracellular to periplasm
   L-valine [extracellular space] <-> L-valine [periplasm]

1135. L-valine transport via ABC system, periplasmatic
   ATP [cytosol] + H2O [cytosol] + L-valine [periplasm] -> ADP [cytosol] + H+ [cytosol] + phosphate [cytosol] + L-valine [cytosol]

1136. L-valine reversible transport via proton symport, periplasmatic
   H+ [periplasm] + L-valine [periplasm] <-> H+ [cytosol] + L-valine [cytosol]

1137. L-Valine Transport in via Sodium Symport, periplasmatic
   Sodium [periplasm] + L-valine [periplasm] -> Sodium [cytosol] + L-valine [cytosol]

1138. Xanthine diffusion extracellular to periplasm
   Xanthine [extracellular space] <-> Xanthine [periplasm]

1139. xanthine transport in via proton symport, periplasmatic
   H+ [periplasm] + Xanthine [periplasm] -> H+ [cytosol] + Xanthine [cytosol]

1140. aldehydo-D-xylose diffusion extracellular to periplasm
   aldehydo-D-xylose [extracellular space] <-> aldehydo-D-xylose [periplasm]

1141. D-xylose transport via ABC system, periplasmatic
   ATP [cytosol] + H2O [cytosol] + aldehydo-D-xylose [periplasm] -> ADP [cytosol] + H+ [cytosol] + phosphate [cytosol] + aldehydo-D-xylose [cytosol]

1142. D-Xylose Reversible Transport, periplasmatic
   aldehydo-D-xylose [periplasm] <-> aldehydo-D-xylose [cytosol]

1143. Zinc diffusion extracellular to periplasm
   Zinc [extracellular space] <-> Zinc [periplasm]

1144. zinc transport via ABC system, periplasmatic, EC 3.6.3.5
   ATP [cytosol] + H2O [cytosol] + Zinc [periplasm] -> ADP [cytosol] + H+ [cytosol] + phosphate [cytosol] + Zinc [cytosol]